BT (cumbof/muODE): NAD salvage pathway II (PNC IV cycle)
Organism: an organism or community that the file does not name
7 reactions and 5 genes.

- H2O + NAD -> 2 H+ + AMP + Nicotinamide ribonucleotide in the cytosol. NAD+ phosphohydrolase (EC 3.6.1.23, 3.6.1.9), encoded by CP092641_1_1347 or CP092641_1_4414. KEGG R00103; MetaNetX MNXR101861.
- ATP + Nicotinamide ribonucleotide <-> NAD + PPi in the cytosol. ATP:nicotinamide-nucleotide adenylyltransferase (EC 2.7.7.18), encoded by CP092641_1_4757. KEGG R00137; MetaNetX MNXR95841.
- H2O + Nicotinamide ribonucleotide -> NH3 + Nicotinate ribonucleotide in the cytosol. Nicotinamide-D-ribonucleotide amidohydrolase (EC 3.5.1.42), encoded by CP092641_1_3637. KEGG R02322; MetaNetX MNXR101969.
- ATP + Nicotinate ribonucleotide <-> PPi + Deamido-NAD in the cytosol. ATP:nicotinamide-nucleotide adenylyltransferase (EC 2.7.7.18), encoded by CP092641_1_4757. KEGG R03005; MetaNetX MNXR101978.
- ATP + NH3 + Deamido-NAD -> 2 H+ + NAD + AMP + PPi in the cytosol. deamido-NAD+:ammonia ligase (AMP-forming) (EC 6.3.5.1), encoded by CP092641_1_2917. KEGG R00189; MetaNetX MNXR101897.
- H2O + ATP + L-Glutamine + Deamido-NAD -> 2 H+ + NAD + AMP + L-Glutamate + PPi in the cytosol. Deamido-NAD+:L-glutamine amido-ligase (AMP-forming) (EC 6.3.5.1), encoded by CP092641_1_2917. KEGG R00257; MetaNetX MNXR97678.
- H2O + Deamido-NAD -> 2 H+ + AMP + Nicotinate ribonucleotide in the cytosol. Deamino-NAD+ nucleotidohydrolase (EC 3.6.1.23, 3.6.1.9), encoded by CP092641_1_1347 or CP092641_1_4414. KEGG R03004; MetaNetX MNXR97624.